One subsystem of gaz_fluxes_update (AzizBenA/iABA974_SoF1_GEM), a genome-scale metabolic model of an organism or community that the file does not name: 113 reactions and 87 genes.
The model file names no subsystems; reactions are grouped by the subsystem or pathway that their identifiers have in BiGG, VMH, KEGG or MetaCyc, so a group may be only a fragment of its pathway.

reaction | equation | compartment | EC | gene rule | PMID
4-amino-4-deoxychorismate synthase | Chorismate + L-Glutamine → 4-amino-4-deoxychorismate + L-Glutamate | cytosol | 2.6.1.85 | AAFOLC_14980 or AAFOLC_16655 or (AAFOLC_14980 and AAFOLC_16655) | -
4-aminobenzoate synthase | 4-amino-4-deoxychorismate → 4-Aminobenzoate + H+ + Pyruvate | cytosol | 4.1.3.38 | - | -
Dihydropteroate synthase | 4-Aminobenzoate + 6-hydroxymethyl-dihydropterin pyrophosphate → Dihydropteroate + Diphosphate | cytosol | 2.5.1.15 | AAFOLC_09010 | -
Dihydrofolate synthase | ATP + Dihydropteroate + L-Glutamate → ADP + 7,8-Dihydrofolate + H+ + Phosphate | cytosol | 6.3.2.12, 6.3.2.17 | AAFOLC_22475 | -
Dihydrofolate reductase | 7,8-Dihydrofolate + H+ + Nicotinamide adenine dinucleotide phosphate - reduced ⇌ Nicotinamide adenine dinucleotide phosphate + 5,6,7,8-Tetrahydrofolate | cytosol | 1.5.1.3 | AAFOLC_06030 or AAFOLC_17590 | -
1-deoxy-D-xylulose 5-phosphate synthase | Glyceraldehyde 3-phosphate + H+ + Pyruvate → CO2 + 1-deoxy-D-xylulose 5-phosphate | cytosol | 2.2.1.7 | AAFOLC_18445 | -
1-deoxy-D-xylulose reductoisomerase | 1-deoxy-D-xylulose 5-phosphate + H+ + Nicotinamide adenine dinucleotide phosphate - reduced → 2-C-methyl-D-erythritol 4-phosphate + Nicotinamide adenine dinucleotide phosphate | cytosol | 1.1.1.267 | AAFOLC_15785 | -
2-C-methyl-D-erythritol 4-phosphate cytidylyltransferase | 2-C-methyl-D-erythritol 4-phosphate + CTP + H+ → 4-(cytidine 5'-diphospho)-2-C-methyl-D-erythritol + Diphosphate | cytosol | 2.7.7.60 | AAFOLC_15080 | -
4-(cytidine 5'-diphospho)-2-C-methyl-D-erythritol kinase | 4-(cytidine 5'-diphospho)-2-C-methyl-D-erythritol + ATP → 2-phospho-4-(cytidine 5'-diphospho)-2-C-methyl-D-erythritol + ADP + H+ | cytosol | 2.7.1.148 | AAFOLC_22080 | -
2-C-methyl-D-erythritol 2,4-cyclodiphosphate synthase | 2-phospho-4-(cytidine 5'-diphospho)-2-C-methyl-D-erythritol → 2-C-methyl-D-erythritol 2,4-cyclodiphosphate + CMP | cytosol | 4.6.1.12 | AAFOLC_15080 | -
2C-methyl-D-erythritol 2,4 cyclodiphosphate dehydratase | 2-C-methyl-D-erythritol 2,4-cyclodiphosphate + Nicotinamide adenine dinucleotide - reduced → 1-hydroxy-2-methyl-2-(E)-butenyl 4-diphosphate + H2O + Nicotinamide adenine dinucleotide | cytosol | - | AAFOLC_03380 | -
1-hydroxy-2-methyl-2-(E)-butenyl 4-diphosphate reductase (dmpp) | 1-hydroxy-2-methyl-2-(E)-butenyl 4-diphosphate + H+ + Nicotinamide adenine dinucleotide - reduced → Dimethylallyl diphosphate + H2O + Nicotinamide adenine dinucleotide | cytosol | 1.17.1.2 | AAFOLC_06390 or AAFOLC_20740 | -
Dimethylallyltranstransferase | Dimethylallyl diphosphate + Isopentenyl diphosphate → Geranyl diphosphate + Diphosphate | cytosol | 2.5.1.1 | AAFOLC_07880 or AAFOLC_11525 | -
Geranyltranstransferase | Geranyl diphosphate + Isopentenyl diphosphate → Farnesyl diphosphate + Diphosphate | cytosol | 2.5.1.10 | AAFOLC_07880 or AAFOLC_11525 | -
Heme O synthase | Farnesyl diphosphate + H2O + Protoheme → Heme O C49H56FeN4O5 + Diphosphate | cytosol | 2.5.1.- | AAFOLC_13170 | -
Octaprenyl pyrophosphate synthase | Farnesyl diphosphate + 5 Isopentenyl diphosphate → All-trans-Octaprenyl diphosphate + 5 Diphosphate | cytosol | 2.5.1.90 | AAFOLC_07880 | -
1,4-dihydroxy-2-naphthoate octaprenyltransferase | 1,4-Dihydroxy-2-naphthoate + All-trans-Octaprenyl diphosphate → 2-Demethylmenaquinone 8 + CO2 + H+ + Diphosphate | cytosol | - | - | -
S-adenosylmethione:2-demethylmenaquinone methyltransferase | 2-Demethylmenaquinone 8 + S-Adenosyl-L-methionine → S-Adenosyl-L-homocysteine + H+ + Menaquinone 8 | cytosol | - | AAFOLC_21340 | -
Hydroxybenzoate octaprenyltransferase | 4-Hydroxybenzoate + All-trans-Octaprenyl diphosphate → 3-Octaprenyl-4-hydroxybenzoate + Diphosphate | cytosol | 2.5.1.39 | - | -
Octaprenyl-hydroxybenzoate decarboxylase | 3-Octaprenyl-4-hydroxybenzoate + H+ → 2-Octaprenylphenol + CO2 | cytosol | 4.1.1.98 | AAFOLC_16890 or AAFOLC_16915 or (AAFOLC_16890 and AAFOLC_16915) | -
2-Octaprenylphenol hydroxylase | 2-Octaprenylphenol + 0.5 O2 → 2-Octaprenyl-6-hydroxyphenol | cytosol | - | AAFOLC_21335 | -
Isopentenyl-diphosphate D-isomerase | Isopentenyl diphosphate ⇌ Dimethylallyl diphosphate | cytosol | 5.3.3.2 | AAFOLC_17260 | -
1-hydroxy-2-methyl-2-(E)-butenyl 4-diphosphate reductase (ipdp) | 1-hydroxy-2-methyl-2-(E)-butenyl 4-diphosphate + H+ + Nicotinamide adenine dinucleotide - reduced → H2O + Isopentenyl diphosphate + Nicotinamide adenine dinucleotide | cytosol | 1.17.1.2 | AAFOLC_06390 or AAFOLC_20740 | -
Pyridoxine 5'-phosphate synthase | 1-deoxy-D-xylulose 5-phosphate + Nicotinamide adenine dinucleotide + O-Phospho-4-hydroxy-L-threonine → CO2 + 2 H2O + H+ + Nicotinamide adenine dinucleotide - reduced + Pyridoxine 5'-phosphate + Phosphate | cytosol | - | AAFOLC_15200 or AAFOLC_21480 or (AAFOLC_15200 and AAFOLC_21480) | -
Pyridoxine 5'-phosphate oxidase | O2 + Pyridoxine 5'-phosphate → Hydrogen peroxide + Pyridoxal 5'-phosphate | cytosol | 1.4.3.5 | AAFOLC_09535 | -
D-alanine transaminase | D-Alanine + Pyridoxal 5'-phosphate → Pyridoxamine 5'-phosphate + Pyruvate | cytosol | - | AAFOLC_15865 | -
Hypothetical enyme | H2O + Pyridoxamine 5'-phosphate → Phosphate + Pyridoxamine | cytosol | 3.1.3.74 | - | -
Pyridoxamine kinase | ATP + Pyridoxamine → ADP + H+ + Pyridoxamine 5'-phosphate | cytosol | 2.7.1.35 | AAFOLC_06630 | -
Pyridoxamine 5'-phosphate oxidase | H2O + O2 + Pyridoxamine 5'-phosphate → Hydrogen peroxide + Ammonium + Pyridoxal 5'-phosphate | cytosol | 1.4.3.5 | AAFOLC_09535 | -
Alanine transaminase | L-Alanine + Pyridoxal 5'-phosphate → Pyridoxamine 5'-phosphate + Pyruvate | cytosol | - | AAFOLC_15865 | -
Chorismate pyruvate lyase | Chorismate ⇌ 4-Hydroxybenzoate + Pyruvate | cytosol | 4.1.3.40 | - | -
Thiazole phosphate synthesis | ATP + L-Cysteine + 1-deoxy-D-xylulose 5-phosphate + L-Tyrosine → 4-Hydroxy-benzyl alcohol + 4-Methyl-5-(2-phosphoethyl)-thiazole + L-Alanine + AMP + CO2 + H2O + H+ + Diphosphate | cytosol | - | AAFOLC_04550 or AAFOLC_15835 or AAFOLC_22125 | -
Thiamine-phosphate diphosphorylase | 2-Methyl-4-amino-5-hydroxymethylpyrimidine diphosphate + 4-Methyl-5-(2-phosphoethyl)-thiazole + H+ → Diphosphate + Thiamin monophosphate | cytosol | 2.5.1.3 | AAFOLC_04125 | -
Thiamine-phosphate kinase | ATP + Thiamin monophosphate → ADP + Thiamine diphosphate | cytosol | 2.7.4.16 | AAFOLC_15835 | -
Gamma-glutamylcysteine synthetase | ATP + L-Cysteine + L-Glutamate → ADP + Gamma-L-Glutamyl-L-cysteine + H+ + Phosphate | cytosol | 6.3.2.2 | AAFOLC_17035 | -
Glutathione synthetase | ATP + Gamma-L-Glutamyl-L-cysteine + Glycine → ADP + Reduced glutathione + H+ + Phosphate | cytosol | 6.3.2.3 | AAFOLC_22380 | -
Glutathione oxidoreductase | Oxidized glutathione + H+ + Nicotinamide adenine dinucleotide phosphate - reduced ⇌ 2 Reduced glutathione + Nicotinamide adenine dinucleotide phosphate | cytosol | 1.8.1.7 | AAFOLC_09825 | -
Glutamyl-tRNA synthetase | ATP + L-Glutamate + TRNA (Glu) → AMP + L-Glutamyl-tRNA(Glu) + Diphosphate | cytosol | 6.1.1.17, 6.1.1.24 | AAFOLC_09595 or AAFOLC_15020 or AAFOLC_18375 | -
Glutamyl-tRNA reductase | L-Glutamyl-tRNA(Glu) + H+ + Nicotinamide adenine dinucleotide phosphate - reduced → L-Glutamate 1-semialdehyde + Nicotinamide adenine dinucleotide phosphate + TRNA (Glu) | cytosol | 1.2.1.70 | - | -
Glutamate-1-semialdehyde aminotransferase | L-Glutamate 1-semialdehyde ⇌ 5-Amino-4-oxopentanoate | cytosol | 5.4.3.8 | - | -
Porphobilinogen synthase | 2 5-Amino-4-oxopentanoate → 2 H2O + H+ + Porphobilinogen | cytosol | 4.2.1.24 | AAFOLC_15525 | -
Hydroxymethylbilane synthase | H2O + 4 Porphobilinogen → Hydroxymethylbilane + 4 Ammonium | cytosol | 2.5.1.61, 4.3.1.8 | AAFOLC_07560 | -
Uroporphyrinogen-III synthase | Hydroxymethylbilane → H2O + Uroporphyrinogen III | cytosol | 4.2.1.75 | - | -
Uroporphyrinogen methyltransferase | 2 S-Adenosyl-L-methionine + Uroporphyrinogen III → 2 S-Adenosyl-L-homocysteine + Dihydrosirohydrochlorin + H+ | cytosol | 2.1.1.107 | AAFOLC_09210 | -
Sirohydrochlorin dehydrogenase (NAD) | Dihydrosirohydrochlorin + Nicotinamide adenine dinucleotide → H+ + Nicotinamide adenine dinucleotide - reduced + Sirohydrochlorin | cytosol | 1.3.1.76 | AAFOLC_09210 | -
Sirohydrochlorin ferrochelatase | Fe2+ + Sirohydrochlorin → 3 H+ + Siroheme | cytosol | 4.99.1.4 | AAFOLC_09210 | -
Uroporphyrinogen decarboxylase (uroporphyrinogen III) | 4 H+ + Uroporphyrinogen III → 4 CO2 + Coproporphyrinogen III | cytosol | 4.1.1.37 | AAFOLC_03285 | -
Coproporphyrinogen oxidase (O2 required) | Coproporphyrinogen III + 2 H+ + O2 → 2 CO2 + 2 H2O + Protoporphyrinogen IX | cytosol | 1.3.3.3 | AAFOLC_06450 | -
Oxygen Independent coproporphyrinogen-III oxidase | 2 S-Adenosyl-L-methionine + Coproporphyrinogen III → 2 CO2 + 2 5'-Deoxyadenosine + 2 L-Methionine + Protoporphyrinogen IX | cytosol | 1.3.98.3, 1.3.99.22 | AAFOLC_02875 or AAFOLC_19440 | -
5'-deoxyadenosine nuclosidase | 5'-Deoxyadenosine + H2O → 5'-deoxyribose + Adenine | cytosol | - | - | -
O-Phospho-4-hydroxy-L-threonine:2-oxoglutarate aminotransferase | L-Glutamate + 2-Oxo-3-hydroxy-4-phosphobutanoate ⇌ 2-Oxoglutarate + O-Phospho-4-hydroxy-L-threonine | cytosol | 2.6.1.52 | - | -
4-Hydroxy-L-threonine synthase | H2O + O-Phospho-4-hydroxy-L-threonine → 4-Hydroxy-L-threonine + Phosphate | cytosol | 4.2.3.1 | AAFOLC_14490 | -
4-Hydroxy-L-threonine kinase | 4-Hydroxy-L-threonine + ATP → ADP + H+ + O-Phospho-4-hydroxy-L-threonine | cytosol | 2.7.1 | - | -
Adenosyl cobinamide kinase | Adenosyl cobinamide + ATP → Adenosyl cobinamide phosphate + ADP + H+ | cytosol | 2.7.1.156 | AAFOLC_14565 | -
S-adenosylmethione:2-demthylmenaquinole methyltransferase (menaquinone 8) | 2-Demethylmenaquinol 8 + S-Adenosyl-L-methionine → S-Adenosyl-L-homocysteine + H+ + Menaquinol 8 | cytosol | 2.1.1.163 | AAFOLC_21340 | -
4-amino-2-methyl-5-phosphomethylpyrimidine synthetase | 5-amino-1-(5-phospho-D-ribosyl)imidazole + H2O + Nicotinamide adenine dinucleotide → 4-Amino-2-methyl-5-phosphomethylpyrimidine + 2 Formate + 3 H+ + Nicotinamide adenine dinucleotide - reduced | cytosol | - | AAFOLC_13710 | -
Phosphomethylpyrimidine kinase | 4-Amino-2-methyl-5-phosphomethylpyrimidine + ATP → 2-Methyl-4-amino-5-hydroxymethylpyrimidine diphosphate + ADP | cytosol | 2.7.4.7 | AAFOLC_13495 | -
L-aspartate oxidase | L-Aspartate + Fumarate → H+ + Iminoaspartate + Succinate | cytosol | 1.5.99 | AAFOLC_00365 | -
Quinolinate synthase | Dihydroxyacetone phosphate + Iminoaspartate → 2 H2O + Phosphate + Quinolinate | cytosol | 2.5.1.72 | AAFOLC_00370 | -
Nicotinate-nucleotide diphosphorylase (carboxylating) | 2 H+ + 5-Phospho-alpha-D-ribose 1-diphosphate + Quinolinate → CO2 + Nicotinate D-ribonucleotide + Diphosphate | cytosol | 2.4.2.19 | AAFOLC_00360 or AAFOLC_06670 | -
L-aspartate oxidase | L-Aspartate + O2 → Hydrogen peroxide + H+ + Iminoaspartate | cytosol | 1.4.3.16 | AAFOLC_00365 | -
Biotin synthase | Dethiobiotin + 2 Sulfur ⇌ Biotin + Hydrogen sulfide | cytosol | 2.8.1.6 | AAFOLC_10765 | -
Biotin synthase | S-Adenosyl-L-methionine + Dethiobiotin + Sulfur → Biotin + 5'-Deoxyadenosine + H+ + L-Methionine | cytosol | 2.8.1.6 | AAFOLC_10765 | -
3,4-Dihydroxy-2-butanone-4-phosphate synthase | D-Ribulose 5-phosphate → 3,4-dihydroxy-2-butanone 4-phosphate + Formate + H+ | cytosol | 4.1.99.12 | AAFOLC_01495 or AAFOLC_17250 | -
Riboflavin synthase | 4-(1-D-Ribitylamino)-5-aminouracil + 3,4-dihydroxy-2-butanone 4-phosphate → 6,7-Dimethyl-8-(1-D-ribityl)lumazine + 2 H2O + Phosphate | cytosol | 2.5.1.78, 2.5.1.9 | AAFOLC_15850 | -
Riboflavin synthase | 2 6,7-Dimethyl-8-(1-D-ribityl)lumazine → 4-(1-D-Ribitylamino)-5-aminouracil + Riboflavin | cytosol | 2.5.1.9 | AAFOLC_15850 | -
Flavin reductase | H+ + Nicotinamide adenine dinucleotide phosphate - reduced + Riboflavin → Nicotinamide adenine dinucleotide phosphate + Reduced riboflavin | cytosol | 1.5.1.30, 1.5.1.41 | AAFOLC_19580 | -
Riboflavin kinase | ATP + Riboflavin → ADP + FMN + H+ | cytosol | 2.7.1.26 | AAFOLC_02705 | -
FMN adenylyltransferase | ATP + FMN + H+ → Flavin adenine dinucleotide oxidized + Diphosphate | cytosol | 2.7.7.2 | AAFOLC_02705 | -
FMN reductase | FMN + H+ + Nicotinamide adenine dinucleotide phosphate - reduced → Reduced FMN + Nicotinamide adenine dinucleotide phosphate | cytosol | 1.5.1.-, 1.5.1.38, 1.5.1.39 | AAFOLC_18105 or AAFOLC_19580 | -
1,4-dihydroxy-2-napthoyl-CoA synthase | H+ + O-Succinylbenzoyl-CoA → 1,4-dihydroxy-2-napthoyl-CoA + H2O | cytosol | - | AAFOLC_17880 | -
1,4-dihydroxy-2-napthoyl-CoA thioesterase | 1,4-dihydroxy-2-napthoyl-CoA + H2O → Coenzyme A + 1,4-Dihydroxy-2-naphthoate + H+ | cytosol | - | - | -
Erythrose 4-phosphate dehydrogenase | D-Erythrose 4-phosphate + H2O + Nicotinamide adenine dinucleotide ⇌ 4-Phospho-D-erythronate + 2 H+ + Nicotinamide adenine dinucleotide - reduced | cytosol | 1.2.1.72 | AAFOLC_09465 | -
Erythronate 4-phosphate (4per) dehydrogenase | 4-Phospho-D-erythronate + Nicotinamide adenine dinucleotide ⇌ H+ + Nicotinamide adenine dinucleotide - reduced + 2-Oxo-3-hydroxy-4-phosphobutanoate | cytosol | 1.1.1.290 | AAFOLC_06975 | -
FAD reductase | Flavin adenine dinucleotide oxidized + H+ + Nicotinamide adenine dinucleotide phosphate - reduced → Flavin adenine dinucleotide reduced + Nicotinamide adenine dinucleotide phosphate | cytosol | 1.5.1.30, 1.5.1.45 | AAFOLC_19580 | -
Ferrochelatase | Fe2+ + Protoporphyrin → 2 H+ + Protoheme | cytosol | 4.99.1.1 | AAFOLC_05645 | -
GDP diphosphokinase | ATP + GDP → AMP + H+ + Guanosine 3',5'-bis(diphosphate) | cytosol | 2.7.6.5 | AAFOLC_15205 | -
Guanosine-3',5'-bis(diphosphate) 3'-diphosphatase | H2O + Guanosine 3',5'-bis(diphosphate) → GDP + Diphosphate | cytosol | 3.1.7.2 | AAFOLC_14895 or AAFOLC_15205 | -
Glutathione hydralase (periplasmic) | Reduced glutathione + H2O → Cys Gly + L-Glutamate | periplasm | 3.4.19.13 | AAFOLC_08735 | -
GTP cyclohydrolase I | GTP + H2O → 2-Amino-4-hydroxy-6-(erythro-1,2,3-trihydroxypropyl)dihydropteridine triphosphate + Formate + H+ | cytosol | 3.5.4.16 | AAFOLC_07470 | -
Dihydroneopterin triphosphate pyrophosphatase | 2-Amino-4-hydroxy-6-(erythro-1,2,3-trihydroxypropyl)dihydropteridine triphosphate + H2O → Dihydroneopterin monophosphate + H+ + Diphosphate | cytosol | 3.6.1.67 | AAFOLC_13445 or AAFOLC_21225 | -
Dihydroneopterin monophosphate dephosphorylase | Dihydroneopterin monophosphate + H2O → Dihydroneopterin + Phosphate | cytosol | 3.6.1.- | AAFOLC_13445 or AAFOLC_21225 | -
Dihydroneopterin aldolase reversible | Dihydroneopterin ⇌ 6-hydroxymethyl dihydropterin + Glycolaldehyde | cytosol | 4.1.2.25 | - | -
6-hydroxymethyl-dihydropterin pyrophosphokinase | 6-hydroxymethyl dihydropterin + ATP → 6-hydroxymethyl-dihydropterin pyrophosphate + AMP + H+ | cytosol | 2.7.6.3 | AAFOLC_09005 | -
GTP cyclohydrolase II (25drapp) | GTP + 3 H2O → 2,5-Diamino-6-(ribosylamino)-4-(3H)-pyrimidinone 5'-phosphate + Formate + 2 H+ + Diphosphate | cytosol | 3.5.4.25 | AAFOLC_01495 or AAFOLC_17250 | -
Diaminohydroxyphosphoribosylaminopryrimidine deaminase (25drapp) | 2,5-Diamino-6-(ribosylamino)-4-(3H)-pyrimidinone 5'-phosphate + H2O + H+ → 5-Amino-6-(5'-phosphoribosylamino)uracil + Ammonium | cytosol | 3.5.4.26 | AAFOLC_15855 | -
5-amino-6-(5-phosphoribosylamino)uracil reductase | 5-Amino-6-(5'-phosphoribosylamino)uracil + H+ + Nicotinamide adenine dinucleotide phosphate - reduced → 5-Amino-6-(5'-phosphoribitylamino)uracil + Nicotinamide adenine dinucleotide phosphate | cytosol | 1.1.1.193 | AAFOLC_15855 | -
Pyrimidine phosphatase | 5-Amino-6-(5'-phosphoribitylamino)uracil + H2O → 4-(1-D-Ribitylamino)-5-aminouracil + Phosphate | cytosol | 3.1.3.-, 3.1.3.104 | - | -
GTP diphosphokinase | ATP + GTP → AMP + Guanosine 3'-diphosphate 5'-triphosphate + H+ | cytosol | 2.7.6.5 | AAFOLC_15205 | -
Guanosine 3'-diphosphate 5'-triphosphate 3'-diphosphatase | Guanosine 3'-diphosphate 5'-triphosphate + H2O → GTP + Diphosphate | cytosol | 3.1.7.2 | AAFOLC_14895 | -
Hydroxyethylthiazole kinase | 4-Methyl-5-(2-hydroxyethyl)-thiazole + ATP → 4-Methyl-5-(2-phosphoethyl)-thiazole + ADP + H+ | cytosol | 2.7.1.50 | - | -
Hydroxymethylpyrimidine kinase (ATP) | 4-Amino-5-hydroxymethyl-2-methylpyrimidine + ATP → 4-Amino-2-methyl-5-phosphomethylpyrimidine + ADP + H+ | cytosol | 2.7.1.49 | AAFOLC_06630 or AAFOLC_13495 | -
3-methyl-2-oxobutanoate hydroxymethyltransferase | 3-Methyl-2-oxobutanoate + H2O + 5,10-Methylenetetrahydrofolate → 2-Dehydropantoate + 5,6,7,8-Tetrahydrofolate | cytosol | 2.1.2.11 | AAFOLC_04890 | -
2-dehydropantoate 2-reductase | 2-Dehydropantoate + H+ + Nicotinamide adenine dinucleotide phosphate - reduced → Nicotinamide adenine dinucleotide phosphate + (R)-Pantoate | cytosol | 1.1.1.169 | AAFOLC_08340 or AAFOLC_20465 | -
Pantothenate synthase | Beta-Alanine + ATP + (R)-Pantoate → AMP + H+ + (R)-Pantothenate + Diphosphate | cytosol | 6.3.2.1 | AAFOLC_13310 | -
Pantothenate kinase | ATP + (R)-Pantothenate → D-4'-Phosphopantothenate + ADP + H+ | cytosol | 2.7.1.33 | AAFOLC_03645 | -
Phosphopantothenate-cysteine ligase | D-4'-Phosphopantothenate + CTP + L-Cysteine → N-((R)-4-Phosphopantothenoyl)-L-cysteine + CMP + H+ + Diphosphate | cytosol | 6.3.2.5 | AAFOLC_21330 | -
Phosphopantothenoylcysteine decarboxylase | N-((R)-4-Phosphopantothenoyl)-L-cysteine + H+ → CO2 + Pantetheine 4'-phosphate | cytosol | 4.1.1.36 | AAFOLC_21330 | -
Pantetheine-phosphate adenylyltransferase | ATP + H+ + Pantetheine 4'-phosphate → Dephospho-CoA + Diphosphate | cytosol | 2.7.7.3 | AAFOLC_16025 | -
Dephospho-CoA kinase | ATP + Dephospho-CoA → ADP + Coenzyme A + H+ | cytosol | 2.7.1.24 | - | -
NAD diphosphatase | H2O + Nicotinamide adenine dinucleotide → AMP + 2 H+ + NMN | cytosol | 3.6.1.22, 3.6.1.9 | AAFOLC_02490 or AAFOLC_03605 | -
Nicotinamide-nucleotide amidase | H2O + NMN → Ammonium + Nicotinate D-ribonucleotide | cytosol | 3.5.1.42 | AAFOLC_15085 | -
NAD kinase | ATP + Nicotinamide adenine dinucleotide → ADP + H+ + Nicotinamide adenine dinucleotide phosphate | cytosol | 2.7.1.23 | AAFOLC_09500 | -
NAD synthase (nh3) | ATP + Deamino-NAD+ + Ammonium → AMP + H+ + Nicotinamide adenine dinucleotide + Diphosphate | cytosol | 6.3.1.5, 6.3.5.1 | AAFOLC_19435 | -
Nmn hydrolysis | H2O + NMN → Phosphate + N Ribosylnicotinamide | extracellular space | 3.1.3.-, 3.1.3.5 | AAFOLC_07645 | -
Nicotinamidase | H2O + Nicotinamide → Nicotinate + Ammonium | cytosol | 3.5.1.19 | AAFOLC_05750 | -
Nicotinic acid mononucleotide pyrophosphorylase | ATP + H2O + Nicotinate + 5-Phospho-alpha-D-ribose 1-diphosphate → ADP + Nicotinate D-ribonucleotide + Phosphate + Diphosphate | cytosol | 6.3.4.21 | AAFOLC_21795 | -
Naphthoate synthase | O-Succinylbenzoyl-CoA → Coenzyme A + 1,4-Dihydroxy-2-naphthoate | cytosol | 4.1.3.36 | AAFOLC_10710 or AAFOLC_14765 or AAFOLC_17880 | -
PNCDC | H+ + N-Pantothenoylcysteine → CO2 + Pantetheine | cytosol | 4.1.1.30 | AAFOLC_03645 | -
Pyridoxal kinase | ATP + Pyridoxal → ADP + H+ + Pyridoxal 5'-phosphate | cytosol | 2.7.1.35 | AAFOLC_06630 | -
Pyridoxine kinase | ATP + Pyridoxine → ADP + H+ + Pyridoxine 5'-phosphate | cytosol | 2.7.1.35 | AAFOLC_06630 | -
L threonine phosphate decarboxylase | H+ + L-Threonine O-3-phosphate → D-1-Aminopropan-2-ol O-phosphate + CO2 | cytosol | 4.1.1.81 | - | -
Tyrosine lyase | S-Adenosyl-L-methionine + Nicotinamide adenine dinucleotide phosphate - reduced + L-Tyrosine → P-Cresol + 5'-Deoxyadenosine + Dehydroglycine + H+ + L-Methionine + Nicotinamide adenine dinucleotide phosphate | cytosol | 4.1.99.19 | AAFOLC_22125 | -

Genes: AAFOLC_14490, AAFOLC_14980, AAFOLC_16655, AAFOLC_14565, AAFOLC_15865, AAFOLC_21340, AAFOLC_13710, AAFOLC_15855, AAFOLC_00365, AAFOLC_10765, AAFOLC_22080, AAFOLC_06450, AAFOLC_02875, AAFOLC_19440, AAFOLC_01495, AAFOLC_17250, AAFOLC_06030, AAFOLC_17590, AAFOLC_22475, AAFOLC_17880, AAFOLC_09010, AAFOLC_07880, AAFOLC_11525, AAFOLC_06390, AAFOLC_20740, AAFOLC_13445, AAFOLC_21225, AAFOLC_08340, AAFOLC_20465, AAFOLC_15785, AAFOLC_18445, AAFOLC_09465, AAFOLC_19580, AAFOLC_05645, AAFOLC_02705, AAFOLC_18105, AAFOLC_15205, AAFOLC_14895, AAFOLC_17035, AAFOLC_09595, AAFOLC_15020, AAFOLC_18375, AAFOLC_09825, AAFOLC_08735, AAFOLC_22380, AAFOLC_07470, AAFOLC_13170, AAFOLC_07560, AAFOLC_06630, AAFOLC_13495, AAFOLC_09005, AAFOLC_17260, AAFOLC_03380, AAFOLC_15080, AAFOLC_04890, AAFOLC_02490, AAFOLC_03605, AAFOLC_09500, AAFOLC_19435, AAFOLC_21795, AAFOLC_15085, AAFOLC_07645, AAFOLC_05750, AAFOLC_00360, AAFOLC_06670, AAFOLC_10710, AAFOLC_14765, AAFOLC_16890, AAFOLC_16915, AAFOLC_21335, AAFOLC_13310, AAFOLC_09535, AAFOLC_15200, AAFOLC_21480, AAFOLC_06975, AAFOLC_03645, AAFOLC_15525, AAFOLC_21330, AAFOLC_16025, AAFOLC_00370, AAFOLC_15850, AAFOLC_09210, AAFOLC_04550, AAFOLC_15835, AAFOLC_22125, AAFOLC_04125, AAFOLC_03285

Subsystem: Cofactor and Prosthetic Group Biosynthesis